AGORA2 Staphylococcus aureus M0252: Glycerophospholipid metabolism (part 2 of 2)
Organism: Staphylococcus aureus M0252
160 reactions and 22 genes.

82. isotetradecanoyl-CDPdiacylglycerolsn-glycerol-3-phosphate 3-phosphatidyltransferase (PGSAI14), EC 2.7.8.5
   CDP-1,2-diisotetradecanoylglycerol (12-methyl-tridecanoyl, iso-C14) + Glycerol 3-phosphate -> CMP + proton + Phosphatidylglycerophosphate (12-methyltridecanoyl, iso-C14)  (cytosol)
   Genes: SY9_RS14975

83. isopentadecanoyl-glycerol-3-phosphate O-acyltransferase (G3PATI15), EC 2.3.1.15
   Glycerol 3-phosphate + proton + fa3coa,Iso-C15:0 CoA Isopentadecanoyl-CoA -> 1-isopentadecanoyl-sn-glycerol 3-phosphate (13-methyl-tetradecanoyl, iso-C15) + Coenzyme A  (cytosol)
   Genes: SY9_RS15325 and SY9_RS14695

84. isopentadecanoyl-1-acylglycerol-3-phosphate O-acyltransferase (ACOAAGPATI15), EC 2.3.1.51
   1-isopentadecanoyl-sn-glycerol 3-phosphate (13-methyl-tetradecanoyl, iso-C15) + fa3coa,Iso-C15:0 CoA Isopentadecanoyl-CoA -> Coenzyme A + proton + 1,2-diisopentadecanoyl-sn-glycerol 3-phosphate (13-methyl-tetradecanoyl, iso-C15)  (cytosol)
   Genes: SY9_RS04210

85. isopentadecanoyl-phosphatidate cytidylyltransferase (DASYNI15), EC 2.7.7.41
   CTP + proton + 1,2-diisopentadecanoyl-sn-glycerol 3-phosphate (13-methyl-tetradecanoyl, iso-C15) -> CDP-1,2-diisopentadecanoylglycerol (13-methyl-tetradecanoyl, iso-C15) + Diphosphate  (cytosol)
   Genes: SY9_RS14865

86. isopentadecanoyl-CDPdiacylglycerolsn-glycerol-3-phosphate 3-phosphatidyltransferase (PGSAI15), EC 2.7.8.5
   CDP-1,2-diisopentadecanoylglycerol (13-methyl-tetradecanoyl, iso-C15) + Glycerol 3-phosphate -> CMP + proton + Phosphatidylglycerophosphate (13-methyltetradecanoyl, iso-C15)  (cytosol)
   Genes: SY9_RS14975

87. isohexadecanoyl-glycerol-3-phosphate O-acyltransferase (G3PATI16), EC 2.3.1.15
   Glycerol 3-phosphate + proton + fa6coa,Iso-C16:0 CoA Isohexadecanoyl-CoA -> 1-isohexadecanoyl-sn-glycerol 3-phosphate (14-methyl-pentadecanoyl, iso-C16) + Coenzyme A  (cytosol)
   Genes: SY9_RS14695 and SY9_RS15325

88. isohexadecanoyl-1-acylglycerol-3-phosphate O-acyltransferase (ACOAAGPATI16), EC 2.3.1.51
   1-isohexadecanoyl-sn-glycerol 3-phosphate (14-methyl-pentadecanoyl, iso-C16) + fa6coa,Iso-C16:0 CoA Isohexadecanoyl-CoA -> Coenzyme A + proton + 1,2-diisohexadecanoyl-sn-glycerol 3-phosphate (14-methyl-pentadecanoyl, iso-C16)  (cytosol)
   Genes: SY9_RS04210

89. isohexadecanoyl-phosphatidate cytidylyltransferase (DASYNI16), EC 2.7.7.41
   CTP + proton + 1,2-diisohexadecanoyl-sn-glycerol 3-phosphate (14-methyl-pentadecanoyl, iso-C16) -> CDP-1,2-diisohexadecanoylglycerol (14-methyl-pentadecanoyl, iso-C16) + Diphosphate  (cytosol)
   Genes: SY9_RS14865

90. isohexadecanoyl-CDPdiacylglycerolsn-glycerol-3-phosphate 3-phosphatidyltransferase (PGSAI16), EC 2.7.8.5
   CDP-1,2-diisohexadecanoylglycerol (14-methyl-pentadecanoyl, iso-C16) + Glycerol 3-phosphate -> CMP + proton + Phosphatidylglycerophosphate (14-methylpentadecanoyl, iso-C16)  (cytosol)
   Genes: SY9_RS14975

91. isoheptadecanoyl-glycerol-3-phosphate O-acyltransferase (G3PATI17), EC 2.3.1.15
   Glycerol 3-phosphate + fa11coa, Iso-C17:0 CoA Isoheptadecanoyl-CoA -> 1-isoheptadecanoyl-sn-glycerol 3-phosphate (15-methyl-hexadecanoyl, iso-C17) + Coenzyme A  (cytosol)
   Genes: SY9_RS15325 and SY9_RS14695

92. isoheptadecanoyl-1-acylglycerol-3-phosphate O-acyltransferase (ACOAAGPATI17), EC 2.3.1.51
   1-isoheptadecanoyl-sn-glycerol 3-phosphate (15-methyl-hexadecanoyl, iso-C17) + fa11coa, Iso-C17:0 CoA Isoheptadecanoyl-CoA -> Coenzyme A + 1,2-diisoheptadecanoyl-sn-glycerol 3-phosphate (15-methyl-hexadecanoyl, iso-C17)  (cytosol)
   Genes: SY9_RS04210

93. isoheptadecanoyl-phosphatidate cytidylyltransferase (DASYNI17), EC 2.7.7.41
   CTP + proton + 1,2-diisoheptadecanoyl-sn-glycerol 3-phosphate (15-methyl-hexadecanoyl, iso-C17) -> CDP-1,2-diisoheptadecanoylglycerol (15-methyl-hexadecanoyl, iso-C17) + Diphosphate  (cytosol)
   Genes: SY9_RS14865

94. isoheptadecanoyl-CDPdiacylglycerolsn-glycerol-3-phosphate 3-phosphatidyltransferase (PGSAI17), EC 2.7.8.5
   CDP-1,2-diisoheptadecanoylglycerol (15-methyl-hexadecanoyl, iso-C17) + Glycerol 3-phosphate -> CMP + proton + Phosphatidylglycerophosphate (15-methyl-hexadecanoyl, iso-C17)  (cytosol)
   Genes: SY9_RS14975

95. isoheptadecanoyl-Phosphatidylglycerophosphate phosphohydrolase (PGPPI17), EC 3.1.3.27
   Water + Phosphatidylglycerophosphate (15-methyl-hexadecanoyl, iso-C17) -> Phosphatidylglycerol (15-methyl-hexadecanoyl, iso-C17) + hydrogenphosphate  (cytosol)

96. isoheptadecanoyl-CDPdiacylglycerol-serine O-phosphatidyltransferase (PSSAI17), EC 2.7.8.8
   CDP-1,2-diisoheptadecanoylglycerol (15-methyl-hexadecanoyl, iso-C17) + L-serine -> CMP + proton + Phosphatidylserine (15-methyl-hexadecanoyl, iso-C17)  (cytosol)

97. isoheptadecanoyl-phosphatidylserine decarboxylase (PSDI17), EC 4.1.1.65
   proton + Phosphatidylserine (15-methyl-hexadecanoyl, iso-C17) -> Carbon dioxide + Phosphatidylethanolamine (15-methyl-hexadecanoyl, iso-C17)  (cytosol)

98. isoheptadecanoyl-phosphatidic acid phosphatase (PAI17P), EC 3.1.3.4
   Water + 1,2-diisoheptadecanoyl-sn-glycerol 3-phosphate (15-methyl-hexadecanoyl, iso-C17) -> 1,2-Diisoheptadecanoyl-sn-glycerol + hydrogenphosphate  (cytosol)

99. isoheptadecanoyl-Diacylglycerol kinase (IHDGK), EC 2.7.1.107
   1,2-Diisoheptadecanoyl-sn-glycerol + ATP -> ADP + proton + 1,2-diisoheptadecanoyl-sn-glycerol 3-phosphate (15-methyl-hexadecanoyl, iso-C17)  (cytosol)
   Genes: SY9_RS16370

100. glycerol-3-phosphate cytidylyltransferase (G3PCT), EC 2.7.7.39
   CTP + Glycerol 3-phosphate + proton -> CDPglycerol + Diphosphate  (cytosol)
   Genes: SY9_RS11905

101. Glycerol-3-Phosphate Dehydrogenase (NAD) (G3PD1), EC 1.1.1.94
   Glycerol 3-phosphate + Nicotinamide adenine dinucleotide <-> Dihydroxyacetone phosphate + proton + Nicotinamide adenine dinucleotide - reduced  (cytosol)
   Genes: SY9_RS15905

102. Alkaline Phosphatase (ALKP), EC 3.1.3.1
   Dihydroxyacetone phosphate + Water -> glycerone + hydrogenphosphate  (cytosol)
   Genes: SY9_RS08420

103. glycerol-3-phosphate dehydrogenase (NADP) (G3PD2), EC 1.1.1.94
   Glycerol 3-phosphate + Nicotinamide adenine dinucleotide phosphate -> Dihydroxyacetone phosphate + proton + Nicotinamide adenine dinucleotide phosphate - reduced  (cytosol)
   Genes: SY9_RS15905

104. glycerol-3-phosphate dehydrogenase (ubiquinone-8) (G3PD5), EC 1.1.99.5
   Glycerol 3-phosphate + Ubiquinone-8 -> Dihydroxyacetone phosphate + Ubiquinol-8  (cytosol)
   Genes: SY9_RS15060

105. glycerol-3-phosphate dehydrogenase (menaquinone-8) (G3PD6), EC 1.1.99.5
   Glycerol 3-phosphate + Menaquinone 8 -> Dihydroxyacetone phosphate + Menaquinol 8  (cytosol)
   Genes: SY9_RS15060

106. glycerol-3-phosphate dehydrogenase (demethylmenaquinone-8) (G3PD7), EC 1.1.99.5
   2-Demethylmenaquinone 8 + Glycerol 3-phosphate -> 2-Demethylmenaquinol 8 + Dihydroxyacetone phosphate  (cytosol)
   Genes: SY9_RS15060

107. glycerol 3 phosphate dehydrogenase FAD irreversible (G3PD8i)
   Flavin adenine dinucleotide oxidized + Glycerol 3-phosphate -> Dihydroxyacetone phosphate + Flavin adenine dinucleotide reduced  (cytosol)
   Genes: SY9_RS15060

108. Phosphatidylserine syntase (n-C18:0) (PSSA180), EC 2.7.8.8
   CDP-1,2-dioctadecanoylglycerol + L-serine -> CMP + proton + phosphatidylserine (dioctadecanoyl, n-C18:0)  (cytosol)

109. Phosphatidylserine decarboxylase (n-C18:0) (PSD180), EC 4.1.1.65
   proton + phosphatidylserine (dioctadecanoyl, n-C18:0) -> Carbon dioxide + phosphatidylethanolamine (dioctadecanoyl, n-C18:0)  (cytosol)

110. anteisopentadecanoyl-UDP-glucosyltransferase (monoglucosyl) (AIPDUDPMG)
   1,2-Dianteisopentadecanoyl-sn-glycerol + UDPglucose <-> proton + Monoglucosyl-1,2 dianteisopentadecanoylglycerol + UDP  (cytosol)
   Genes: SY9_RS13655

111. anteisopentadecanoyl-UDP-glucosyltransferase (diglucosyl) (AIPDUDPG)
   Monoglucosyl-1,2 dianteisopentadecanoylglycerol + UDPglucose <-> Diglucosyl-1,2 dianteisopentadecanoylglycerol + proton + UDP  (cytosol)
   Genes: SY9_RS13655

112. 6-carboxyhexanoate-CoA ligase (CHCOAL), EC 6.2.1.14
   ATP + Coenzyme A + Pimelate -> AMP + Pimeloyl-CoA + Diphosphate  (cytosol)

113. diacylglycerol kinase (n-C12:0) (DAGK120), EC 2.7.1.107
   1,2-Diacyl-sn-glycerol (didodecanoyl, n-C12:0) + ATP -> ADP + proton + 1,2-didodecanoyl-sn-glycerol 3-phosphate  (cytosol)
   Genes: SY9_RS16370

114. diacylglycerol kinase (n-C14:0) (DAGK140), EC 2.7.1.107
   1,2-Diacyl-sn-glycerol (ditetradecanoyl, n-C14:0) + ATP -> ADP + proton + 1,2-ditetradecanoyl-sn-glycerol 3-phosphate  (cytosol)
   Genes: SY9_RS16370

115. diacylglycerol kinase (n-C14:1) (DAGK141), EC 2.7.1.107
   1,2-Diacyl-sn-glycerol (ditetradec-7-enoyl, n-C14:1) + ATP -> ADP + proton + 1,2-ditetradec-7-enoyl-sn-glycerol 3-phosphate  (cytosol)
   Genes: SY9_RS16370

116. diacylglycerol kinase (n-C16:0) (DAGK160), EC 2.7.1.107
   1,2-Diacyl-sn-glycerol (dihexadecanoyl, n-C16:0) + ATP -> ADP + proton + 1,2-dihexadecanoyl-sn-glycerol 3-phosphate  (cytosol)
   Genes: SY9_RS16370

117. diacylglycerol kinase (n-C16:1) (DAGK161), EC 2.7.1.107
   1,2-Diacyl-sn-glycerol (dihexadec-9-enoyl, n-C16:1) + ATP -> ADP + proton + 1,2-dihexadec-9-enoyl-sn-glycerol 3-phosphate  (cytosol)
   Genes: SY9_RS16370

118. diacylglycerol kinase (n-C18:1) (DAGK181), EC 2.7.1.107
   1,2-Diacyl-sn-glycerol (dioctadec-11-enoyl, n-C18:1) + ATP -> ADP + proton + 1,2-dioctadec-11-enoyl-sn-glycerol 3-phosphate  (cytosol)
   Genes: SY9_RS16370

119. Glycerophosphodiester Phosphodiesterase (Glycerophosphocholine) (GPDDA1), EC 3.1.4.2, 3.1.4.46
   sn-Glycero-3-phosphocholine + Water -> Choline + Glycerol 3-phosphate + proton  (cytosol)
   Genes: (SY9_RS09015 or SY9_RS14155) or (SY9_RS13375 or SY9_RS09910 or SY9_RS04180)

120. anteisopentadecanoyl-Diacylglycerol kinase (IAPDGK), EC 2.7.1.107
   1,2-Dianteisopentadecanoyl-sn-glycerol + ATP -> ADP + proton + 1,2-dianteisopentadecanoyl-sn-glycerol 3-phosphate (12-methyl-tetradecanoyl, anteiso-C15)  (cytosol)
   Genes: SY9_RS16370

121. isohexadecanoyl-Diacylglycerol kinase (IHXDGK), EC 2.7.1.107
   1,2-Diisohexadecanoyl-sn-glycerol + ATP -> ADP + proton + 1,2-diisohexadecanoyl-sn-glycerol 3-phosphate (14-methyl-pentadecanoyl, iso-C16)  (cytosol)
   Genes: SY9_RS16370

122. isopentadecanoyl-Diacylglycerol kinase (IPDGK), EC 2.7.1.107
   1,2-Diisopentadecanoyl-sn-glycerol + ATP -> ADP + proton + 1,2-diisopentadecanoyl-sn-glycerol 3-phosphate (13-methyl-tetradecanoyl, iso-C15)  (cytosol)
   Genes: SY9_RS16370

123. isotetradecanoyl-Diacylglycerol kinase (ITDGK), EC 2.7.1.107
   1,2-Diisotetradecanoyl-sn-glycerol + ATP -> ADP + proton + 1,2-diisotetradecanoyl-sn-glycerol 3-phosphate (12-methyl-tridecanoyl, iso-C14)  (cytosol)
   Genes: SY9_RS16370

124. Lysophospholipase L1 (2-acylglycerophosphoethanolamine, n-C12:0) (LPLIPAL1E120), EC 3.1.1.5
   1-Acyl-sn-glycero-3-phosphoethanolamine (n-C12:0) + Water -> laurate + sn-Glycero-3-phosphoethanolamine + proton  (cytosol)
   Genes: SY9_RS04390 or SY9_RS15065

125. Glycerophosphodiester phosphodiesterase (Glycerophosphoethanolamine) (GPDDA2), EC 3.1.4.46
   sn-Glycero-3-phosphoethanolamine + Water -> Ethanolamine + Glycerol 3-phosphate + proton  (cytosol)
   Genes: (SY9_RS14155 or SY9_RS09015) or (SY9_RS09910 or SY9_RS13375 or SY9_RS04180)

126. Lysophospholipase L1 (2-acylglycerophosphoethanolamine, n-C14:0) (LPLIPAL1E140), EC 3.1.1.5
   1-Acyl-sn-glycero-3-phosphoethanolamine (n-C14:0) + Water -> sn-Glycero-3-phosphoethanolamine + proton + tetradecanoate (n-C14:0)  (cytosol)
   Genes: SY9_RS04390 or SY9_RS15065

127. Lysophospholipase L1 (2-acylglycerophosphoethanolamine, n-C14:1) (LPLIPAL1E141), EC 3.1.1.5
   1-Acyl-sn-glycero-3-phosphoethanolamine (n-C14:1) + Water -> sn-Glycero-3-phosphoethanolamine + proton + tetradecenoate (n-C14:1)  (cytosol)
   Genes: SY9_RS04390 or SY9_RS15065

128. Lysophospholipase L1 (2-acylglycerophosphoethanolamine, n-C16:0) (LPLIPAL1E160), EC 3.1.1.5
   1-Acyl-sn-glycero-3-phosphoethanolamine (n-C16:0) + Water -> sn-Glycero-3-phosphoethanolamine + proton + Hexadecanoate (n-C16:0)  (cytosol)
   Genes: SY9_RS15065 or SY9_RS04390

129. Lysophospholipase L1 (2-acylglycerophosphoethanolamine, n-C16:1) (LPLIPAL1E161), EC 3.1.1.5
   1-Acyl-sn-glycero-3-phosphoethanolamine (n-C16:1) + Water -> sn-Glycero-3-phosphoethanolamine + proton + Hexadecenoate (n-C16:1)  (cytosol)
   Genes: SY9_RS15065 or SY9_RS04390

130. Lysophospholipase L1 (2-acylglycerophosphoethanolamine, n-C18:0) (LPLIPAL1E180), EC 3.1.1.5
   1-Acyl-sn-glycero-3-phosphoethanolamine (n-C18:0) + Water -> sn-Glycero-3-phosphoethanolamine + proton + octadecanoate (n-C18:0)  (cytosol)
   Genes: SY9_RS15065 or SY9_RS04390

131. Lysophospholipase L1 (2-acylglycerophosphoethanolamine, n-C18:1) (LPLIPAL1E181), EC 3.1.1.5
   1-Acyl-sn-glycero-3-phosphoethanolamine (n-C18:1) + Water -> sn-Glycero-3-phosphoethanolamine + proton + octadecenoate (n-C18:1)  (cytosol)
   Genes: SY9_RS04390 or SY9_RS15065

132. Lysophospholipase L1 (2-acylglycerophosphoglycerol, n-C12:0) (LPLIPAL1G120), EC 3.1.1.5
   1-Acyl-sn-glycero-3-phosphoglycerol (n-C12:0) + Water -> laurate + Glycerophosphoglycerol + proton  (cytosol)
   Genes: SY9_RS15065 or SY9_RS04390

133. Glycerophosphodiester phosphodiesterase (Glycerophosphoglycerol) (GPDDA4), EC 3.1.4.46
   Glycerophosphoglycerol + Water -> Glycerol 3-phosphate + Glycerol + proton  (cytosol)
   Genes: (SY9_RS09015 or SY9_RS14155) or (SY9_RS13375 or SY9_RS09910 or SY9_RS04180)

134. Lysophospholipase L1 (2-acylglycerophosphoglycerol, n-C14:0) (LPLIPAL1G140), EC 3.1.1.5
   1-Acyl-sn-glycero-3-phosphoglycerol (n-C14:0) + Water -> Glycerophosphoglycerol + proton + tetradecanoate (n-C14:0)  (cytosol)
   Genes: SY9_RS15065 or SY9_RS04390

135. Lysophospholipase L1 (2-acylglycerophosphoglycerol, n-C14:1) (LPLIPAL1G141), EC 3.1.1.5
   1-Acyl-sn-glycero-3-phosphoglycerol (n-C14:1) + Water -> Glycerophosphoglycerol + proton + tetradecenoate (n-C14:1)  (cytosol)
   Genes: SY9_RS04390 or SY9_RS15065

136. Lysophospholipase L1 (2-acylglycerophosphoglycerol, n-C16:0) (LPLIPAL1G160), EC 3.1.1.5
   1-Acyl-sn-glycero-3-phosphoglycerol (n-C16:0) + Water -> Glycerophosphoglycerol + proton + Hexadecanoate (n-C16:0)  (cytosol)
   Genes: SY9_RS04390 or SY9_RS15065

137. Lysophospholipase L1 (2-acylglycerophosphoglycerol, n-C16:1) (LPLIPAL1G161), EC 3.1.1.5
   1-Acyl-sn-glycero-3-phosphoglycerol (n-C16:1) + Water -> Glycerophosphoglycerol + proton + Hexadecenoate (n-C16:1)  (cytosol)
   Genes: SY9_RS04390 or SY9_RS15065

138. Lysophospholipase L1 (2-acylglycerophosphoglycerol, n-C18:0) (LPLIPAL1G180), EC 3.1.1.5
   1-Acyl-sn-glycero-3-phosphoglycerol (n-C18:0) + Water -> Glycerophosphoglycerol + proton + octadecanoate (n-C18:0)  (cytosol)
   Genes: SY9_RS15065 or SY9_RS04390

139. Lysophospholipase L1 (2-acylglycerophosphoglycerol, n-C18:1) (LPLIPAL1G181), EC 3.1.1.5
   1-Acyl-sn-glycero-3-phosphoglycerol (n-C18:1) + Water -> Glycerophosphoglycerol + proton + octadecenoate (n-C18:1)  (cytosol)
   Genes: SY9_RS04390 or SY9_RS15065

140. Lysophospholipase L2 (2-acylglycerophosphotidate, n-C12:0) (LPLIPAL2A120), EC 3.1.1.5
   2-dodecanoyl-sn-glycerol 3-phosphate + Water -> laurate + Glycerol 3-phosphate + 2 proton  (cytosol)
   Genes: SY9_RS04390 or SY9_RS15065

141. Lysophospholipase L2 (2-acylglycerophosphotidate, n-C14:0) (LPLIPAL2A140), EC 3.1.1.5
   2-tetradecanoyl-sn-glycerol 3-phosphate + Water -> Glycerol 3-phosphate + 2 proton + tetradecanoate (n-C14:0)  (cytosol)
   Genes: SY9_RS15065 or SY9_RS04390

142. Lysophospholipase L2 (2-acylglycerophosphotidate, n-C14:1) (LPLIPAL2A141), EC 3.1.1.5
   2-tetradec-7-enoyl-sn-glycerol 3-phosphate + Water -> Glycerol 3-phosphate + 2 proton + tetradecenoate (n-C14:1)  (cytosol)
   Genes: SY9_RS15065 or SY9_RS04390

143. Lysophospholipase L2 (2-acylglycerophosphotidate, n-C16:0) (LPLIPAL2A160), EC 3.1.1.5
   2-hexadecanoyl-sn-glycerol 3-phosphate + Water -> Glycerol 3-phosphate + 2 proton + Hexadecanoate (n-C16:0)  (cytosol)
   Genes: SY9_RS04390 or SY9_RS15065

144. Lysophospholipase L2 (2-acylglycerophosphotidate, n-C16:1) (LPLIPAL2A161), EC 3.1.1.5
   2-hexadec-9-enoyl-sn-glycerol 3-phosphate + Water -> Glycerol 3-phosphate + 2 proton + Hexadecenoate (n-C16:1)  (cytosol)
   Genes: SY9_RS04390 or SY9_RS15065

145. Lysophospholipase L2 (2-acylglycerophosphotidate, n-C18:0) (LPLIPAL2A180), EC 3.1.1.5
   2-octadecanoyl-sn-glycerol 3-phosphate + Water -> Glycerol 3-phosphate + 2 proton + octadecanoate (n-C18:0)  (cytosol)
   Genes: SY9_RS04390 or SY9_RS15065

146. Lysophospholipase L2 (2-acylglycerophosphotidate, n-C18:1) (LPLIPAL2A181), EC 3.1.1.5
   2-octadec-11-enoyl-sn-glycerol 3-phosphate + Water -> Glycerol 3-phosphate + 2 proton + octadecenoate (n-C18:1)  (cytosol)
   Genes: SY9_RS15065 or SY9_RS04390

147. Lysophospholipase L2 (2-acylglycerophosphoethanolamine, n-C12:0) (LPLIPAL2E120), EC 3.1.1.5
   2-Acyl-sn-glycero-3-phosphoethanolamine (n-C12:0) + Water -> laurate + sn-Glycero-3-phosphoethanolamine + proton  (cytosol)
   Genes: SY9_RS04390 or SY9_RS15065

148. Lysophospholipase L2 (2-acylglycerophosphoethanolamine, n-C14:0) (LPLIPAL2E140), EC 3.1.1.5
   2-Acyl-sn-glycero-3-phosphoethanolamine (n-C14:0) + Water -> sn-Glycero-3-phosphoethanolamine + proton + tetradecanoate (n-C14:0)  (cytosol)
   Genes: SY9_RS04390 or SY9_RS15065

149. Lysophospholipase L2 (2-acylglycerophosphoethanolamine, n-C14:1) (LPLIPAL2E141), EC 3.1.1.5
   2-Acyl-sn-glycero-3-phosphoethanolamine (n-C14:1) + Water -> sn-Glycero-3-phosphoethanolamine + proton + tetradecenoate (n-C14:1)  (cytosol)
   Genes: SY9_RS04390 or SY9_RS15065

150. Lysophospholipase L2 (2-acylglycerophosphoethanolamine, n-C16:0) (LPLIPAL2E160), EC 3.1.1.5
   2-Acyl-sn-glycero-3-phosphoethanolamine (n-C16:0) + Water -> sn-Glycero-3-phosphoethanolamine + proton + Hexadecanoate (n-C16:0)  (cytosol)
   Genes: SY9_RS15065 or SY9_RS04390

151. Lysophospholipase L2 (2-acylglycerophosphoethanolamine, n-C16:1) (LPLIPAL2E161), EC 3.1.1.5
   2-Acyl-sn-glycero-3-phosphoethanolamine (n-C16:1) + Water -> sn-Glycero-3-phosphoethanolamine + proton + Hexadecenoate (n-C16:1)  (cytosol)
   Genes: SY9_RS04390 or SY9_RS15065

152. Lysophospholipase L2 (2-acylglycerophosphoethanolamine, n-C18:0) (LPLIPAL2E180), EC 3.1.1.5
   2-Acyl-sn-glycero-3-phosphoethanolamine (n-C18:0) + Water -> sn-Glycero-3-phosphoethanolamine + proton + octadecanoate (n-C18:0)  (cytosol)
   Genes: SY9_RS04390 or SY9_RS15065

153. Lysophospholipase L2 (2-acylglycerophosphoethanolamine, n-C18:1) (LPLIPAL2E181), EC 3.1.1.5
   2-Acyl-sn-glycero-3-phosphoethanolamine (n-C18:1) + Water -> sn-Glycero-3-phosphoethanolamine + proton + octadecenoate (n-C18:1)  (cytosol)
   Genes: SY9_RS04390 or SY9_RS15065

154. Lysophospholipase L2 (2-acylglycerophosphoglycerol, n-C12:0) (LPLIPAL2G120), EC 3.1.1.5
   2-Acyl-sn-glycero-3-phosphoglycerol (n-C12:0) + Water -> laurate + Glycerophosphoglycerol + proton  (cytosol)
   Genes: SY9_RS15065 or SY9_RS04390

155. Lysophospholipase L2 (2-acylglycerophosphoglycerol, n-C14:0) (LPLIPAL2G140), EC 3.1.1.5
   2-Acyl-sn-glycero-3-phosphoglycerol (n-C14:0) + Water -> Glycerophosphoglycerol + proton + tetradecanoate (n-C14:0)  (cytosol)
   Genes: SY9_RS15065 or SY9_RS04390

156. Lysophospholipase L2 (2-acylglycerophosphoglycerol, n-C14:1) (LPLIPAL2G141), EC 3.1.1.5
   2-Acyl-sn-glycero-3-phosphoglycerol (n-C14:1) + Water -> Glycerophosphoglycerol + proton + tetradecenoate (n-C14:1)  (cytosol)
   Genes: SY9_RS15065 or SY9_RS04390

157. Lysophospholipase L2 (2-acylglycerophosphoglycerol, n-C16:0) (LPLIPAL2G160), EC 3.1.1.5
   2-Acyl-sn-glycero-3-phosphoglycerol (n-C16:0) + Water -> Glycerophosphoglycerol + proton + Hexadecanoate (n-C16:0)  (cytosol)
   Genes: SY9_RS15065 or SY9_RS04390

158. Lysophospholipase L2 (2-acylglycerophosphoglycerol, n-C16:1) (LPLIPAL2G161), EC 3.1.1.5
   2-Acyl-sn-glycero-3-phosphoglycerol (n-C16:1) + Water -> Glycerophosphoglycerol + proton + Hexadecenoate (n-C16:1)  (cytosol)
   Genes: SY9_RS04390 or SY9_RS15065

159. Lysophospholipase L2 (2-acylglycerophosphoglycerol, n-C18:0) (LPLIPAL2G180), EC 3.1.1.5
   2-Acyl-sn-glycero-3-phosphoglycerol (n-C18:0) + Water -> Glycerophosphoglycerol + proton + octadecanoate (n-C18:0)  (cytosol)
   Genes: SY9_RS04390 or SY9_RS15065

160. Lysophospholipase L2 (2-acylglycerophosphoglycerol, n-C18:1) (LPLIPAL2G181), EC 3.1.1.5
   2-Acyl-sn-glycero-3-phosphoglycerol (n-C18:1) + Water -> Glycerophosphoglycerol + proton + octadecenoate (n-C18:1)  (cytosol)
   Genes: SY9_RS04390 or SY9_RS15065